GCA_900447045.1 (dienerlab/2026_strain_course): L-asparagine degradation I
Organism: an organism or community that the file does not name
4 reactions and 2 genes.

- H2O + L-Glutamine → NH3 + L-Glutamate in the cytosol. L-Glutamine amidohydrolase (EC 3.5.1.38, 3.5.1.1), encoded by UAWH01000005_1_503.
- H2O + L-Asparagine → NH3 + L-Aspartate in the cytosol. L-Asparagine amidohydrolase (EC 3.5.1.38, 3.5.1.1), encoded by UAWH01000005_1_503.
- L-Aspartate → NH3 + Fumarate in the cytosol. L-Aspartate ammonia-lyase (EC 4.3.1.1), encoded by UAWH01000005_1_503 or UAWH01000015_1_204.
- H2O + D-Glutamine → NH3 + D-Glutamate in the cytosol. D-Glutamine amidohydrolase (EC 3.5.1.38, 3.5.1.1), encoded by UAWH01000005_1_503.

Genes: UAWH01000005_1_503, UAWH01000015_1_204